Biotin metabolism in Pseudomonas putida NBRC 14164
Subsystem of AGORA2 Pseudomonas putida NBRC 14164, a genome-scale metabolic model of Pseudomonas putida NBRC 14164, version 2.01. It holds 5 reactions and 7 genes.
Reactions are grouped by the subsystem they have in other AGORA2 strains.

1. 8-amino-7-oxononanoate synthase, EC 2.3.1.47
   L-alanine + H+ + Pimeloyl-CoA ⇌ 8-Amino-7-oxononanoate + CO2 + CoA  (cytoplasm)
   Genes: bioF [PP4_RS02000]

2. adenosylmethionine-8-amino-7-oxononanoate transaminase, EC 2.6.1.62
   8-Amino-7-oxononanoate + S-Adenosyl-L-methionine ⇌ S-Adenosyl-4-methylthio-2-oxobutanoate + 7,8-Diaminononanoate  (cytoplasm)
   Genes: PP4_RS25460

3. dethiobiotin synthase, EC 6.3.3.3
   ATP + CO2 + 7,8-Diaminononanoate → ADP + Dethiobiotin + 3 H+ + phosphate  (cytoplasm)
   Genes: bioD [PP4_RS02015]

4. Biotin synthase, EC 2.8.1.6
   S-Adenosyl-L-methionine + Dethiobiotin + Sulfur → Biotin + 5-Deoxyadenosine + H+ + L-methionine  (cytoplasm)
   Genes: bioB [PP4_RS01995]

5. biotin-carboxyl-carrier-protein:carbon-dioxide ligase (ADP-forming)
   Holocarboxylase (biotin covalent bound to Lys residue of apoC) + ATP + Bicarbonate → ADP + Carboxybiotin-carboxyl-carrier protein + H+ + phosphate  (cytoplasm)
   Genes: accC [PP4_RS03225] and unknown gene and birA [PP4_RS02400] and accB [PP4_RS03230]

Genes: PP4_RS25460, bioF, accC, birA, accB, bioB, bioD